AGORA2 Campylobacter coli LMG 23341: genome-scale metabolic model of Campylobacter coli LMG 23341 (version 2.01)
AGORA2 reconstructs the metabolism of human-associated microbes: drafts from KBase/ModelSEED refined with the DEMETER pipeline (Heinken et al. 2023, PMID 36658342).

The model has 1371 reactions, 1382 metabolites and 692 genes. Metabolites by compartment: cytosol 1154, extracellular space 114, periplasm 114.

Subsystems (reactions, genes):
- Transport, periplasmatic: 218, 0
- Glycerophospholipid metabolism: 138, 36
- Exchange/demand reaction: 127, 106
- Fatty acid synthesis: 100, 8
- Nucleotide interconversion: 51, 29
- Lipopolysaccharide biosynthesis: 30, 20
- Folate metabolism: 29, 23
- Arginine and proline metabolism: 28, 32
- Cell wall biosynthesis: 25, 29
- Xenobiotics metabolism: 24, 16
- Valine, leucine, and isoleucine metabolism: 23, 15
- Reactions with no subsystem: 21, 8
- Methionine and cysteine metabolism: 20, 20
- Citric acid cycle: 20, 21
- Ubiquinone and other terpenoid-quinone biosynthesis: 19, 8
- Peptide metabolism: 18, 3
- Biotin metabolism: 17, 7
- Glycolysis/gluconeogenesis: 17, 20
- Glycine, serine, alanine, and threonine metabolism: 16, 18
- Lysine metabolism: 15, 20
- Terpenoid backbone biosynthesis: 15, 10
- Flavonoid, isoflavonoid, and polyphenol metabolism: 15, 9
- Histidine metabolism: 14, 14
- Vitamin B6 metabolism: 13, 12
- Pyruvate metabolism: 13, 16
- Tryptophan metabolism: 13, 19
- CoA synthesis: 12, 11
- Propanoate metabolism: 12, 20
- Pyrimidine synthesis: 12, 13
- NAD metabolism: 12, 11
- Miscellaneous: 11, 14
- Purine synthesis: 11, 15
- Vitamin B2 metabolism: 11, 11
- Phenylalanine metabolism: 11, 14
- Purine catabolism: 10, 6
- Vitamin B12 metabolism: 10, 1
- Aminosugar metabolism: 10, 13
- Thiamine metabolism: 10, 14
- Alanine and aspartate metabolism: 10, 13
- Glutamate metabolism: 10, 12
- Pyrimidine catabolism: 9, 6
- Urea cycle: 8, 8
- Heme synthesis: 8, 10
- Fructose and mannose metabolism: 8, 7
- Pentose phosphate pathway: 8, 9
- Pentose and glucuronate interconversions: 7, 8
- Glutathione metabolism: 7, 5
- Sulfur metabolism: 7, 6
- Tyrosine metabolism: 6, 9
- Nucleotide sugar metabolism: 6, 6
- Beta-alanine metabolism: 5, 7
- Glyoxylate and dicarboxylate metabolism: 5, 5
- Inositol phosphate metabolism: 5, 6
- Unassigned: 5, 5
- N-glycan degradation: 4, 4
- Atrazine degradation: 4, 3
- Phenylpropanoid biosynthesis: 4, 2
- Drug metabolism: 4, 2
- Galactose metabolism: 4, 10
- Cholesterol metabolism: 4, 3
- O-glycan degradation: 4, 1
- Vitamin A metabolism: 4, 5
- Zeatin biosynthesis: 3, 3
- Bile acid metabolism: 3, 1
- Tetrahydrobiopterin metabolism: 3, 3
- Methane metabolism: 3, 2
- Others: 3, 4
- ROS detoxification: 3, 8
- Benzoate degradation: 2, 2
- Aminobenzoate degradation: 2, 5
- Fatty acid oxidation: 2, 5
- Nucleotide salvage pathway: 2, 4
- Squalene and cholesterol synthesis: 2, 3
- tRNA Charging: 2, 3
- Geraniol degradation: 2, 3
- Taurine and hypotaurine metabolism: 2, 4
- Histone phosphorylation: 2, 4
- Limonene and pinene degradation: 2, 2
- Butanoate metabolism: 1, 1
- Plant polysaccharide degradation: 1, 1
- Steroid metabolism: 1, 1
- Transport, extracellular: 1, 0
- C5-branched dibasic acid metabolism: 1, 2
- Toluene degradation: 1, 1
- Ascorbate and aldarate metabolism: 1, 1
- Nicotine degradation: 1, 1
- Naphthalene degradation: 1, 1
- Cyanoamino acid metabolism: 1, 2
- Oxidative phosphorylation: 1, 2
- Carbon fixation in photosynthetic organisms: 1, 1
- Starch and sucrose metabolism: 1, 3
- Isoquinoline alkaloid biosynthesis: 1, 1
- Selenoamino acid metabolism: 1, 1
- Bile acid synthesis: 1, 2